AA6 (Toepfer-Lab/C7-maize-syncom): Inorganic Ion Transport and Metabolism
Organism: an organism or community that the file does not name
55 reactions and 63 genes.
The model file names no subsystems; reactions are grouped by the subsystem or pathway that their identifiers have in BiGG, VMH, KEGG or MetaCyc, so a group may be only a fragment of its pathway.

1. Arsenate reductase (ASR), EC 1.20.4.1
   Arsenate + 2 Reduced glutathione + H+ => Arsenite + Oxidized glutathione + H2O  (cytosol)
   Genes: WP_079217783.1

2. Calcium / sodium antiporter (1:1) (CAt6pp)
   Calcium [cytosol] + Sodium [periplasm] <=> Calcium [periplasm] + Sodium [cytosol]

3. Chloride transport out via proton antiport (2:1) (periplasm) (CLt3_2pp)
   2 Chloride [cytosol] + H+ [periplasm] => 2 Chloride [periplasm] + H+ [cytosol]
   Genes: WP_079215180.1 or WP_202818603.1

4. Copper (Cu+2) ABC transporter (periplasm) (CU2abcpp), EC 3.6.3.4
   ATP [cytosol] + Copper [cytosol] + H2O [cytosol] => ADP [cytosol] + Copper [periplasm] + H+ [cytosol] + Phosphate [cytosol]
   Genes: WP_192858508.1

5. FMNH2-dependent monooxygenase (FDMO), EC 1.14.14.5
   Reduced FMN + Isethionic acid + O2 => FMN + Glycolaldehyde + H+ + H2O + Sulfite  (cytosol)
   Genes: WP_079214288.1 or WP_079218522.1

6. FMNH2-dependent monooxygenase (methanesulfonate) (FDMO2), EC 1.14.14.34, 1.14.14.5
   Reduced FMN + Methanesulfonate + O2 => Formaldehyde + FMN + H+ + H2O + Sulfite  (cytosol)
   Genes: WP_079214288.1

7. FMNH2-dependent monooxygenase (ethanesulfonate) (FDMO3)
   Ethanesulfonate + Reduced FMN + O2 => Acetaldehyde + FMN + H+ + H2O + Sulfite  (cytosol)
   Genes: WP_079214288.1

8. FMNH2-dependent monooxygenase (butanesulfonate) (FDMO4), EC 1.14.14.5
   Butanesulfonate + Reduced FMN + O2 => Butanal + FMN + H+ + H2O + Sulfite  (cytosol)
   Genes: WP_079214288.1

9. FMNH2-dependent monooxygenase (sulfoacetate) (FDMO6)
   Reduced FMN + O2 + Sulfoacetate => FMN + Glyoxylate + H+ + H2O + Sulfite  (cytosol)
   Genes: WP_079214288.1

10. Iron (II) transport via ABC system (periplasm) (FE2abcpp)
   ATP [cytosol] + Fe2+ [periplasm] + H2O [cytosol] => ADP [cytosol] + Fe2+ [cytosol] + H+ [cytosol] + Phosphate [cytosol]
   Genes: WP_079215624.1 or WP_079218086.1

11. Ferroxidase (FEROc), EC 1.16.3.1
   4 Fe2+ + 4 H+ + O2 => 4 Iron (Fe3+) + 2 H2O  (cytosol)
   Genes: WP_079217014.1

12. Iron transport from ferric-dicitrate via ABC system (periplasm) (FE3DCITabcpp)
   ATP [cytosol] + Fe(III)dicitrate [periplasm] + H2O [cytosol] => ADP [cytosol] + 2 Citrate [cytosol] + Iron (Fe3+) [cytosol] + H+ [cytosol] + Phosphate [cytosol]
   Genes: WP_079215552.1

13. Fe(III) hydroxamate Fe-loading reaction (spontaneaous) (FE3HOXexs)
   Iron (Fe3+) + Fe(III)hydoxamate, unloaded => Fe(III)hydroxamate  (extracellular space)
   Genes: none (spontaneous)

14. Fe-enterobactin transport via ABC system (periplasm) (FEENTERabcpp), EC 3.6.3.34
   ATP [cytosol] + Fe-enterobactin [periplasm] + H2O [cytosol] => ADP [cytosol] + Fe-enterobactin [cytosol] + H+ [cytosol] + Phosphate [cytosol]
   Genes: WP_079215552.1

15. Fe-enterobactin reduction via nadph (FEENTERR4)
   2 Fe-enterobactin + Nicotinamide adenine dinucleotide phosphate - reduced => 2 Enterochelin + 2 Fe2+ + H+ + Nicotinamide adenine dinucleotide phosphate  (cytosol)

16. Enterochelin transport (secretion periplasm) (FEENTERtex)
   Enterochelin [periplasm] + H+ [periplasm] => Enterochelin [extracellular space] + H+ [cytosol]
   Genes: WP_079216945.1

17. Ferroxidase (FEROpp), EC 1.16.3.1
   4 Fe2+ + 4 H+ + O2 => 4 Iron (Fe3+) + 2 H2O  (periplasm)
   Genes: WP_079214245.1 or WP_079216731.1

18. Iron (III) transport via ABC system (periplasm to cytoplasm) (FE3abcpp), EC 3.6.3.30
   ATP [cytosol] + Iron (Fe3+) [periplasm] + H2O [cytosol] => ADP [cytosol] + Iron (Fe3+) [cytosol] + H+ [cytosol] + Phosphate [cytosol]
   Genes: WP_079218443.1 or (WP_079215728.1 and WP_420809793.1) or (WP_079218956.1 and WP_420809793.1) or (WP_079215382.1 and WP_079215728.1 and WP_079218443.1)

19. Hydrogen sulfide oxidation (H2SO)
   Hydrogen sulfide + 2 O2 => 2 H+ + Sulfate  (cytosol)
   Genes: none (spontaneous)

20. Magnesium (+2) transport in via diffusion (MG2tpp)
   Magnesium [periplasm] => Magnesium [cytosol]
   Genes: WP_079217043.1 or WP_079218875.1

21. Magnesium (Mg+2) ABC transporter (ubtake, periplasm) (MG2uabcpp), EC 3.6.3.2
   ATP [cytosol] + H2O [cytosol] + Magnesium [periplasm] => ADP [cytosol] + H+ [cytosol] + Magnesium [cytosol] + Phosphate [cytosol]
   Genes: WP_079216358.1 or WP_079218808.1

22. Molybdate transport via ABC system (periplasm) (MOBDabcpp), EC 3.6.3.29
   ATP [cytosol] + H2O [cytosol] + Molybdate [periplasm] => ADP [cytosol] + H+ [cytosol] + Molybdate [cytosol] + Phosphate [cytosol]
   Genes: WP_079215183.1 or WP_079218056.1 or WP_079218443.1 or WP_122984536.1 or (WP_079214285.1 and WP_079218056.1) or (WP_079214285.1 and WP_079214293.1 and WP_079214294.1 and WP_079214295.1)

23. Sodium proton antiporter (H:NA is 2) (periplasm) (NAt3_2pp)
   2 H+ [periplasm] + Sodium [cytosol] => 2 H+ [cytosol] + Sodium [periplasm]
   Genes: WP_079214999.1

24. Sodium transport out via proton antiport (cytoplasm to periplasm) (NAt3pp)
   H+ [periplasm] + Sodium [cytosol] => H+ [cytosol] + Sodium [periplasm]
   Genes: WP_079217525.1 or WP_148664527.1

25. Ammonia reversible transport (periplasm) (NH4tpp)
   Ammonium [periplasm] <=> Ammonium [cytosol]
   Genes: WP_079216851.1 or WP_079217301.1 (can also be spontaneous)

26. Nitrite transport in via proton symport, reversible (periplasm) (NO2t2rpp)
   H+ [periplasm] + Nitrite [periplasm] => H+ [cytosol] + Nitrite [cytosol]
   Genes: WP_079219011.1

27. O2 transport via diffusion (periplasm) (O2tpp)
   O2 [periplasm] <=> O2 [cytosol]
   Genes: none (spontaneous)

28. Phosphate reversible transport via symport (periplasm) (PIt2rpp)
   H+ [periplasm] + Phosphate [periplasm] => H+ [cytosol] + Phosphate [cytosol]
   Genes: WP_079215220.1

29. Phosphate export via facillated diffusion (periplasm) (PItpp)
   Phosphate [cytosol] => Phosphate [periplasm]
   Genes: WP_079215544.1

30. Phosphate transport via ABC system (uptake, periplasm) (PIuabcpp), EC 3.6.3.27
   ATP [cytosol] + H2O [cytosol] + Phosphate [periplasm] => ADP [cytosol] + H+ [cytosol] + 2 Phosphate [cytosol]
   Genes: WP_079216013.1 and WP_079216015.1 and WP_079216020.1 and WP_088752410.1

31. Salmochelin S4 Fe III transport via ABC system periplasm (SALCHS4FEabcpp)
   ATP [cytosol] + H2O [cytosol] + Salmochelin-S4-Fe-III [periplasm] => ADP [cytosol] + H+ [cytosol] + Phosphate [cytosol] + Salmochelin-S4-Fe-III [cytosol]
   Genes: WP_079215552.1

32. Salmochelin S4 Fe III reduction Fe III unloading (SALCHS4FER2)
   Reduced FMN + 2 Salmochelin-S4-Fe-III => 2 Fe2+ + FMN + 2 H+ + 2 Salmochelin-S4  (cytosol)

33. Salmochelin s4 hydrolase (SALCHS4Hpp)
   H2O + Salmochelin-S4 => Salmochelin-S2  (periplasm)
   Genes: WP_237772457.1

34. Salmochelin s2 secretion (SALCHS2tex)
   Salmochelin-S2 [periplasm] => Salmochelin-S2 [extracellular space]

35. Selenite transport via diffusion, cytosol (SELTt)
   Selenite [extracellular space] <=> Selenite [cytosol]

36. Selenatenate transport via ABC system (periplasm) (SELabcpp)
   ATP [cytosol] + H2O [cytosol] + Selenate [periplasm] => ADP [cytosol] + H+ [cytosol] + Phosphate [cytosol] + Selenate [cytosol]
   Genes: WP_079218443.1 or (WP_079214294.1 and WP_079218443.1) or (WP_079214227.1 and WP_237772452.1 and WP_420809759.1) or (WP_079214287.1 and WP_079214289.1 and WP_079214290.1)

37. Selenate reductase (SELR)
   Menaquinol 8 + Selenate => H2O + Menaquinone 8 + Selenite  (cytosol)
   Genes: WP_079217826.1

38. Sulfate transport via ABC system (periplasm) (SULabcpp), EC 3.6.3.25
   ATP [cytosol] + H2O [cytosol] + Sulfate [periplasm] => ADP [cytosol] + H+ [cytosol] + Phosphate [cytosol] + Sulfate [cytosol]
   Genes: WP_079215183.1 or WP_079218056.1 or WP_079218443.1 or WP_122984536.1 or (WP_079214285.1 and WP_079218056.1) or (WP_079214294.1 and WP_079218443.1) or (WP_079216828.1 and WP_122984536.1) or (WP_079214285.1 and WP_079214293.1 and WP_079214294.1 and WP_079214295.1)

39. Thiosulfate transport via ABC system (periplasm) (TSULabcpp), EC 3.6.3.25
   ATP [cytosol] + H2O [cytosol] + Thiosulfate [periplasm] => ADP [cytosol] + H+ [cytosol] + Phosphate [cytosol] + Thiosulfate [cytosol]
   Genes: WP_079218056.1 or WP_079218443.1 or (WP_079214285.1 and WP_079218056.1) or (WP_079214294.1 and WP_079218443.1) or (WP_079214285.1 and WP_079214293.1 and WP_079214294.1 and WP_079214295.1)

40. Cadmium (Cd+2) ABC transporter (periplasm) (CD2abcpp), EC 3.6.3.3, 3.6.3.46
   ATP [cytosol] + Cadmium [cytosol] + H2O [cytosol] => ADP [cytosol] + Cadmium [periplasm] + H+ [cytosol] + Phosphate [cytosol]
   Genes: WP_079214248.1

41. Cadmium (+2) transport in via permease (no H+) (CD2tpp)
   Cadmium [periplasm] => Cadmium [cytosol]

42. Cadmium (Cd+2) transport out via proton antiport (periplasm) (CD2t3pp)
   Cadmium [cytosol] + H+ [periplasm] => Cadmium [periplasm] + H+ [cytosol]
   Genes: WP_079215275.1

43. Cobalt (Co+2) transport out via proton antiport (periplasm) (COBALT2t3pp)
   Co2+ [cytosol] + H+ [periplasm] => Co2+ [periplasm] + H+ [cytosol]
   Genes: WP_079215275.1

44. Cobalt transport in via permease (no H+) (COBALT2tpp)
   Co2+ [periplasm] => Co2+ [cytosol]
   Genes: WP_079217043.1 or WP_079218875.1

45. Potassium ABC transporter (periplasm) (Kabcpp), EC 3.6.3.10, 3.6.3.12
   ATP [cytosol] + H2O [cytosol] + Potassium [periplasm] => ADP [cytosol] + H+ [cytosol] + Potassium [cytosol] + Phosphate [cytosol]
   Genes: (WP_079218360.1 and WP_079219332.1) or (WP_079218360.1 and WP_079218361.1 and WP_079219332.1)

46. Potassium transport out via proton antiport (periplasm) (Kt3pp)
   H+ [periplasm] + Potassium [cytosol] => H+ [cytosol] + Potassium [periplasm]
   Genes: WP_079215317.1 or WP_079217525.1 or WP_079217875.1 or WP_079218195.1 or WP_148664527.1

47. Potassium transport in via proton symport (periplasm) (Kt2pp)
   H+ [periplasm] + Potassium [periplasm] => H+ [cytosol] + Potassium [cytosol]
   Genes: WP_079217317.1

48. Manganese (Mn+2) transport out via proton antiport (periplasm) (MN2t3pp)
   H+ [periplasm] + Manganese [cytosol] => H+ [cytosol] + Manganese [periplasm]
   Genes: WP_079215275.1

49. Manganese Mn2 transport via ABC system periplasm (MNabc_1), EC 3.6.3.35
   ATP [cytosol] + H2O [cytosol] + Manganese [periplasm] => ADP [cytosol] + H+ [cytosol] + Manganese [cytosol] + Phosphate [cytosol]
   Genes: WP_079215624.1

50. Nickle (Ni+2) transport out via proton antiport (periplasm) (NI2t3pp)
   H+ [periplasm] + Nickel [cytosol] => H+ [cytosol] + Nickel [periplasm]
   Genes: WP_079215275.1

51. Nickel (+2) transport in via permease (no H+) (NI2tpp)
   Nickel [periplasm] => Nickel [cytosol]
   Genes: WP_079217043.1 or WP_079218875.1

52. Nickel transport via ABC system (uptake, periplasm) (NI2uabcpp), EC 3.6.3.24
   ATP [cytosol] + H2O [cytosol] + Nickel [periplasm] => ADP [cytosol] + H+ [cytosol] + Nickel [cytosol] + Phosphate [cytosol]
   Genes: WP_079217528.1 or WP_079218808.1

53. Zinc (Zn+2) ABC transporter, efflux (periplasm) (ZN2abcpp), EC 3.6.3.5
   ATP [cytosol] + H2O [cytosol] + Zinc [cytosol] => ADP [cytosol] + H+ [cytosol] + Phosphate [cytosol] + Zinc [periplasm]
   Genes: WP_079214248.1

54. Zinc (Zn+2) transport via ABC system (periplasm) (ZNabcpp), EC 3.6.3.5
   ATP [cytosol] + H2O [cytosol] + Zinc [periplasm] => ADP [cytosol] + H+ [cytosol] + Phosphate [cytosol] + Zinc [cytosol]
   Genes: WP_079215083.1 or WP_079215146.1 or WP_079215854.1

55. Zinc (Zn+2) transport out via proton antiport (periplasm) (ZN2t3pp)
   H+ [periplasm] + Zinc [cytosol] => H+ [cytosol] + Zinc [periplasm]
   Genes: WP_079215275.1

Genes: WP_079217783.1, WP_079214248.1, WP_079215275.1, WP_079215180.1, WP_202818603.1, WP_079217043.1, WP_079218875.1, WP_192858508.1, WP_079214288.1, WP_079218522.1, WP_079215624.1, WP_079218086.1, WP_079215552.1, WP_079218443.1, WP_079215728.1, WP_420809793.1, WP_079218956.1, WP_079215382.1, WP_079216945.1, WP_079217014.1, WP_079214245.1, WP_079216731.1, WP_079218360.1, WP_079219332.1, WP_079218361.1, WP_079217317.1, WP_079215317.1, WP_079217525.1, WP_079217875.1, WP_079218195.1, WP_148664527.1, WP_079216358.1, WP_079218808.1, WP_079215183.1, WP_079218056.1, WP_122984536.1, WP_079214285.1, WP_079214293.1, WP_079214294.1, WP_079214295.1, WP_079214999.1, WP_079216851.1, WP_079217301.1, WP_079217528.1, WP_079219011.1, WP_079215220.1, WP_079215544.1, WP_079216013.1, WP_079216015.1, WP_079216020.1, WP_088752410.1, WP_237772457.1, WP_079217826.1, WP_079214227.1, WP_237772452.1, WP_420809759.1, WP_079214287.1, WP_079214289.1, WP_079214290.1, WP_079216828.1, WP_079215083.1, WP_079215146.1, WP_079215854.1